# Fatty acid metabolism - Planococcus versutus
KEGG pathway pll01212
Organism: Planococcus versutus (Prokaryotes > Bacteria > Bacilli > Planococcus)
Projected from a reference pathway through KEGG orthologs, so not all of it need apply to this organism.
Class: Pathway map

## Fatty acid biosynthesis, elongation (module M00083, complete in this genome)
1. Acetyl-[acyl-carrier protein] + Malonyl-[acyl-carrier protein] => Acetoacetyl-[acp]. Acetyl-[acyl-carrier protein] + Malonyl-[acyl-carrier protein] <=> Acetoacetyl-[acp] + CO2 + Acyl-carrier protein (R04355, EC 2.3.1.179). Catalysed by 3-oxoacyl-[acyl-carrier-protein] synthase II: I858_012250.
2. Acetoacetyl-[acp] => (3R)-3-Hydroxybutanoyl-[acyl-carrier protein]. (3R)-3-Hydroxybutanoyl-[acyl-carrier protein] + NADP+ <=> Acetoacetyl-[acp] + NADPH + H+ (R04533, EC 1.1.1.100). Catalysed by 3-oxoacyl-[acyl-carrier protein] reductase: I858_003535, I858_004130, I858_005855, I858_013225, I858_013505.
3. (3R)-3-Hydroxybutanoyl-[acyl-carrier protein] => But-2-enoyl-[acyl-carrier protein]. (3R)-3-Hydroxybutanoyl-[acyl-carrier protein] <=> But-2-enoyl-[acyl-carrier protein] + H2O (R04428, EC 4.2.1.59). Catalysed by 3-hydroxyacyl-[acyl-carrier-protein] dehydratase: I858_010855.
4. But-2-enoyl-[acyl-carrier protein] => Butyryl-[acp]. Butyryl-[acp] + NAD+ <=> But-2-enoyl-[acyl-carrier protein] + NADH + H+ (R04429, EC 1.3.1.9). Catalysed by enoyl-[acyl-carrier protein] reductase I: I858_012385. Alternatively: Butyryl-[acp] + NADP+ <=> But-2-enoyl-[acyl-carrier protein] + NADPH + H+ (R04430, EC 1.3.1.10, 1.3.1.104). Catalysed by enoyl-[acyl-carrier protein] reductase I: I858_012385; enoyl-[acyl-carrier protein] reductase III: I858_003125.
5. Butyryl-[acp] + Malonyl-[acyl-carrier protein] => 3-Oxohexanoyl-[acp]. Butyryl-[acp] + Malonyl-[acyl-carrier protein] <=> 3-Oxohexanoyl-[acp] + CO2 + Acyl-carrier protein (R04952, EC 2.3.1.179). Catalysed by 3-oxoacyl-[acyl-carrier-protein] synthase II: I858_012250.
6. 3-Oxohexanoyl-[acp] => (3R)-3-Hydroxyhexanoyl-[acyl-carrier protein]. (3R)-3-Hydroxyhexanoyl-[acyl-carrier protein] + NADP+ <=> 3-Oxohexanoyl-[acp] + NADPH + H+ (R04953, EC 1.1.1.100). Catalysed by 3-oxoacyl-[acyl-carrier protein] reductase: I858_003535, I858_004130, I858_005855, I858_013225, I858_013505.
7. (3R)-3-Hydroxyhexanoyl-[acyl-carrier protein] => trans-Hex-2-enoyl-[acp]. (3R)-3-Hydroxyhexanoyl-[acyl-carrier protein] <=> trans-Hex-2-enoyl-[acp] + H2O (R04954, EC 4.2.1.59). Catalysed by 3-hydroxyacyl-[acyl-carrier-protein] dehydratase: I858_010855.
8. trans-Hex-2-enoyl-[acp] => Hexanoyl-[acp]. Hexanoyl-[acp] + NAD+ <=> trans-Hex-2-enoyl-[acp] + NADH + H+ (R04955, EC 1.3.1.9). Catalysed by enoyl-[acyl-carrier protein] reductase I: I858_012385. Alternatively: Hexanoyl-[acp] + NADP+ <=> trans-Hex-2-enoyl-[acp] + NADPH + H+ (R04956, EC 1.3.1.10, 1.3.1.104). Catalysed by enoyl-[acyl-carrier protein] reductase I: I858_012385; enoyl-[acyl-carrier protein] reductase III: I858_003125.
9. Hexanoyl-[acp] + Malonyl-[acyl-carrier protein] => 3-Oxooctanoyl-[acp]. Hexanoyl-[acp] + Malonyl-[acyl-carrier protein] <=> 3-Oxooctanoyl-[acp] + CO2 + Acyl-carrier protein (R04957, EC 2.3.1.179). Catalysed by 3-oxoacyl-[acyl-carrier-protein] synthase II: I858_012250.
10. 3-Oxooctanoyl-[acp] => (3R)-3-Hydroxyoctanoyl-[acyl-carrier protein]. (3R)-3-Hydroxyoctanoyl-[acyl-carrier protein] + NADP+ <=> 3-Oxooctanoyl-[acp] + NADPH + H+ (R04536, EC 1.1.1.100). Catalysed by 3-oxoacyl-[acyl-carrier protein] reductase: I858_003535, I858_004130, I858_005855, I858_013225, I858_013505.
11. (3R)-3-Hydroxyoctanoyl-[acyl-carrier protein] => trans-Oct-2-enoyl-[acp]. (3R)-3-Hydroxyoctanoyl-[acyl-carrier protein] <=> trans-Oct-2-enoyl-[acp] + H2O (R04537, EC 4.2.1.59). Catalysed by 3-hydroxyacyl-[acyl-carrier-protein] dehydratase: I858_010855.
12. trans-Oct-2-enoyl-[acp] => Octanoyl-[acp]. Octanoyl-[acp] + NAD+ <=> trans-Oct-2-enoyl-[acp] + NADH + H+ (R04958, EC 1.3.1.9). Catalysed by enoyl-[acyl-carrier protein] reductase I: I858_012385. Alternatively: Octanoyl-[acp] + NADP+ <=> trans-Oct-2-enoyl-[acp] + NADPH + H+ (R04959, EC 1.3.1.10, 1.3.1.104). Catalysed by enoyl-[acyl-carrier protein] reductase I: I858_012385; enoyl-[acyl-carrier protein] reductase III: I858_003125.
13. Octanoyl-[acp] + Malonyl-[acyl-carrier protein] => 3-Oxodecanoyl-[acp]. Octanoyl-[acp] + Malonyl-[acyl-carrier protein] <=> 3-Oxodecanoyl-[acp] + CO2 + Acyl-carrier protein (R04960, EC 2.3.1.179). Catalysed by 3-oxoacyl-[acyl-carrier-protein] synthase II: I858_012250.
14. 3-Oxodecanoyl-[acp] => (3R)-3-Hydroxydecanoyl-[acyl-carrier protein]. (3R)-3-Hydroxydecanoyl-[acyl-carrier protein] + NADP+ <=> 3-Oxodecanoyl-[acp] + NADPH (R04534, EC 1.1.1.100). Catalysed by 3-oxoacyl-[acyl-carrier protein] reductase: I858_003535, I858_004130, I858_005855, I858_013225, I858_013505.
15. (3R)-3-Hydroxydecanoyl-[acyl-carrier protein] => trans-Dec-2-enoyl-[acp]. (3R)-3-Hydroxydecanoyl-[acyl-carrier protein] <=> trans-Dec-2-enoyl-[acp] + H2O (R04535, EC 4.2.1.59). Catalysed by 3-hydroxyacyl-[acyl-carrier-protein] dehydratase: I858_010855.
16. trans-Dec-2-enoyl-[acp] => Decanoyl-[acp]. Decanoyl-[acp] + NAD+ <=> trans-Dec-2-enoyl-[acp] + NADH + H+ (R04961, EC 1.3.1.9). Catalysed by enoyl-[acyl-carrier protein] reductase I: I858_012385. Alternatively: Decanoyl-[acp] + NADP+ <=> trans-Dec-2-enoyl-[acp] + NADPH + H+ (R04962, EC 1.3.1.10, 1.3.1.104). Catalysed by enoyl-[acyl-carrier protein] reductase I: I858_012385; enoyl-[acyl-carrier protein] reductase III: I858_003125.
17. Decanoyl-[acp] + Malonyl-[acyl-carrier protein] => 3-Oxododecanoyl-[acp]. Decanoyl-[acp] + Malonyl-[acyl-carrier protein] <=> 3-Oxododecanoyl-[acp] + CO2 + Acyl-carrier protein (R04963, EC 2.3.1.179). Catalysed by 3-oxoacyl-[acyl-carrier-protein] synthase II: I858_012250.
18. 3-Oxododecanoyl-[acp] => (3R)-3-Hydroxydodecanoyl-[acyl-carrier protein]. (3R)-3-Hydroxydodecanoyl-[acyl-carrier protein] + NADP+ <=> 3-Oxododecanoyl-[acp] + NADPH + H+ (R04964, EC 1.1.1.100). Catalysed by 3-oxoacyl-[acyl-carrier protein] reductase: I858_003535, I858_004130, I858_005855, I858_013225, I858_013505.
19. (3R)-3-Hydroxydodecanoyl-[acyl-carrier protein] => trans-Dodec-2-enoyl-[acp]. (3R)-3-Hydroxydodecanoyl-[acyl-carrier protein] <=> trans-Dodec-2-enoyl-[acp] + H2O (R04965, EC 4.2.1.59). Catalysed by 3-hydroxyacyl-[acyl-carrier-protein] dehydratase: I858_010855.
20. trans-Dodec-2-enoyl-[acp] => Dodecanoyl-[acyl-carrier protein]. Dodecanoyl-[acyl-carrier protein] + NAD+ <=> trans-Dodec-2-enoyl-[acp] + NADH + H+ (R04724, EC 1.3.1.9). Catalysed by enoyl-[acyl-carrier protein] reductase I: I858_012385. Alternatively: Dodecanoyl-[acyl-carrier protein] + NADP+ <=> trans-Dodec-2-enoyl-[acp] + NADPH + H+ (R04725, EC 1.3.1.10, 1.3.1.104). Catalysed by enoyl-[acyl-carrier protein] reductase I: I858_012385; enoyl-[acyl-carrier protein] reductase III: I858_003125.
21. Dodecanoyl-[acyl-carrier protein] + Malonyl-[acyl-carrier protein] => 3-Oxotetradecanoyl-[acp]. Dodecanoyl-[acyl-carrier protein] + Malonyl-[acyl-carrier protein] <=> 3-Oxotetradecanoyl-[acp] + CO2 + Acyl-carrier protein (R04726, EC 2.3.1.179). Catalysed by 3-oxoacyl-[acyl-carrier-protein] synthase II: I858_012250.
22. 3-Oxotetradecanoyl-[acp] => (3R)-3-Hydroxytetradecanoyl-[acyl-carrier protein]. (3R)-3-Hydroxytetradecanoyl-[acyl-carrier protein] + NADP+ <=> 3-Oxotetradecanoyl-[acp] + NADPH + H+ (R04566, EC 1.1.1.100). Catalysed by 3-oxoacyl-[acyl-carrier protein] reductase: I858_003535, I858_004130, I858_005855, I858_013225, I858_013505.
23. (3R)-3-Hydroxytetradecanoyl-[acyl-carrier protein] => trans-Tetradec-2-enoyl-[acp]. (3R)-3-Hydroxytetradecanoyl-[acyl-carrier protein] <=> trans-Tetradec-2-enoyl-[acp] + H2O (R04568, EC 4.2.1.59). Catalysed by 3-hydroxyacyl-[acyl-carrier-protein] dehydratase: I858_010855.
24. trans-Tetradec-2-enoyl-[acp] => Tetradecanoyl-[acp]. Tetradecanoyl-[acp] + NAD+ <=> trans-Tetradec-2-enoyl-[acp] + NADH + H+ (R04966, EC 1.3.1.9). Catalysed by enoyl-[acyl-carrier protein] reductase I: I858_012385. Alternatively: Tetradecanoyl-[acp] + NADP+ <=> trans-Tetradec-2-enoyl-[acp] + NADPH + H+ (R04967, EC 1.3.1.10, 1.3.1.104). Catalysed by enoyl-[acyl-carrier protein] reductase I: I858_012385; enoyl-[acyl-carrier protein] reductase III: I858_003125.
25. Tetradecanoyl-[acp] + Malonyl-[acyl-carrier protein] => 3-Oxohexadecanoyl-[acp]. Tetradecanoyl-[acp] + Malonyl-[acyl-carrier protein] <=> 3-Oxohexadecanoyl-[acp] + CO2 + Acyl-carrier protein (R04968, EC 2.3.1.179). Catalysed by 3-oxoacyl-[acyl-carrier-protein] synthase II: I858_012250.
26. 3-Oxohexadecanoyl-[acp] => (3R)-3-Hydroxypalmitoyl-[acyl-carrier protein]. (3R)-3-Hydroxypalmitoyl-[acyl-carrier protein] + NADP+ <=> 3-Oxohexadecanoyl-[acp] + NADPH + H+ (R04543, EC 1.1.1.100). Catalysed by 3-oxoacyl-[acyl-carrier protein] reductase: I858_003535, I858_004130, I858_005855, I858_013225, I858_013505.
27. (3R)-3-Hydroxypalmitoyl-[acyl-carrier protein] => trans-Hexadec-2-enoyl-[acp]. (3R)-3-Hydroxypalmitoyl-[acyl-carrier protein] <=> trans-Hexadec-2-enoyl-[acp] + H2O (R04544, EC 4.2.1.59). Catalysed by 3-hydroxyacyl-[acyl-carrier-protein] dehydratase: I858_010855.
28. trans-Hexadec-2-enoyl-[acp] => Hexadecanoyl-[acp]. Hexadecanoyl-[acp] + NAD+ <=> trans-Hexadec-2-enoyl-[acp] + NADH + H+ (R04969, EC 1.3.1.9). Catalysed by enoyl-[acyl-carrier protein] reductase I: I858_012385. Alternatively: Hexadecanoyl-[acp] + NADP+ <=> trans-Hexadec-2-enoyl-[acp] + NADPH + H+ (R04970, EC 1.3.1.10, 1.3.1.104). Catalysed by enoyl-[acyl-carrier protein] reductase I: I858_012385; enoyl-[acyl-carrier protein] reductase III: I858_003125.

## beta-Oxidation (module M00087, complete in this genome)
1. Palmitoyl-CoA => trans-Hexadec-2-enoyl-CoA. Palmitoyl-CoA + FAD <=> trans-Hexadec-2-enoyl-CoA + FADH2 (R01279, EC 1.3.8.7). Catalysed by acyl-CoA dehydrogenase: I858_005530, I858_009900, I858_009925.
2. trans-Hexadec-2-enoyl-CoA <=> (S)-3-Hydroxyhexadecanoyl-CoA. (S)-3-Hydroxyhexadecanoyl-CoA <=> trans-Hexadec-2-enoyl-CoA + H2O (R04738, EC 4.2.1.17). Catalysed by enoyl-CoA hydratase: I858_001150.
3. (S)-3-Hydroxyhexadecanoyl-CoA <=> 3-Oxopalmitoyl-CoA. (S)-3-Hydroxyhexadecanoyl-CoA + NAD+ <=> 3-Oxopalmitoyl-CoA + NADH + H+ (R04737, EC 1.1.1.35). Catalysed by 3-hydroxyacyl-CoA dehydrogenase: I858_002365.
4. 3-Oxopalmitoyl-CoA <=> Tetradecanoyl-CoA + Acetyl-CoA. Tetradecanoyl-CoA + Acetyl-CoA <=> CoA + 3-Oxopalmitoyl-CoA (R03991, EC 2.3.1.16). Catalysed by acetyl-CoA acyltransferase: I858_002360, I858_005540.
5. Tetradecanoyl-CoA => trans-Tetradec-2-enoyl-CoA. Tetradecanoyl-CoA + FAD <=> trans-Tetradec-2-enoyl-CoA + FADH2 (R03990, EC 1.3.8.7). Catalysed by acyl-CoA dehydrogenase: I858_005530, I858_009900, I858_009925.
6. trans-Tetradec-2-enoyl-CoA <=> (S)-3-Hydroxytetradecanoyl-CoA. (S)-3-Hydroxytetradecanoyl-CoA <=> trans-Tetradec-2-enoyl-CoA + H2O (R04740, EC 4.2.1.17). Catalysed by enoyl-CoA hydratase: I858_001150.
7. (S)-3-Hydroxytetradecanoyl-CoA <=> 3-Oxotetradecanoyl-CoA. (S)-3-Hydroxytetradecanoyl-CoA + NAD+ <=> 3-Oxotetradecanoyl-CoA + NADH (R04739, EC 1.1.1.35). Catalysed by 3-hydroxyacyl-CoA dehydrogenase: I858_002365.
8. 3-Oxotetradecanoyl-CoA <=> Lauroyl-CoA + Acetyl-CoA. Lauroyl-CoA + Acetyl-CoA <=> CoA + 3-Oxotetradecanoyl-CoA (R03858, EC 2.3.1.16). Catalysed by acetyl-CoA acyltransferase: I858_002360, I858_005540.
9. Lauroyl-CoA => 2-trans-Dodecenoyl-CoA. Lauroyl-CoA + FAD <=> 2-trans-Dodecenoyl-CoA + FADH2 (R03857, EC 1.3.8.7). Catalysed by acyl-CoA dehydrogenase: I858_005530, I858_009900, I858_009925.
10. 2-trans-Dodecenoyl-CoA <=> (S)-3-Hydroxydodecanoyl-CoA. (S)-3-Hydroxydodecanoyl-CoA <=> 2-trans-Dodecenoyl-CoA + H2O (R04170, EC 4.2.1.17). Catalysed by enoyl-CoA hydratase: I858_001150.
11. (S)-3-Hydroxydodecanoyl-CoA <=> 3-Oxododecanoyl-CoA. (S)-3-Hydroxydodecanoyl-CoA + NAD+ <=> 3-Oxododecanoyl-CoA + NADH + H+ (R04741, EC 1.1.1.35). Catalysed by 3-hydroxyacyl-CoA dehydrogenase: I858_002365.
12. 3-Oxododecanoyl-CoA <=> Decanoyl-CoA + Acetyl-CoA. Decanoyl-CoA + Acetyl-CoA <=> CoA + 3-Oxododecanoyl-CoA (R04742, EC 2.3.1.16). Catalysed by acetyl-CoA acyltransferase: I858_002360, I858_005540.
13. Decanoyl-CoA => trans-Dec-2-enoyl-CoA. Decanoyl-CoA + FAD <=> trans-Dec-2-enoyl-CoA + FADH2 (R04754, EC 1.3.8.7). Catalysed by acyl-CoA dehydrogenase: I858_005530, I858_009900, I858_009925.
14. trans-Dec-2-enoyl-CoA <=> (S)-Hydroxydecanoyl-CoA. (S)-Hydroxydecanoyl-CoA <=> trans-Dec-2-enoyl-CoA + H2O (R04744, EC 4.2.1.17). Catalysed by enoyl-CoA hydratase: I858_001150.
15. (S)-Hydroxydecanoyl-CoA <=> 3-Oxodecanoyl-CoA. (S)-Hydroxydecanoyl-CoA + NAD+ <=> 3-Oxodecanoyl-CoA + NADH + H+ (R04743, EC 1.1.1.35). Catalysed by 3-hydroxyacyl-CoA dehydrogenase: I858_002365.
16. 3-Oxodecanoyl-CoA <=> Octanoyl-CoA + Acetyl-CoA. Octanoyl-CoA + Acetyl-CoA <=> CoA + 3-Oxodecanoyl-CoA (R03778, EC 2.3.1.16). Catalysed by acetyl-CoA acyltransferase: I858_002360, I858_005540.
17. Octanoyl-CoA => trans-Oct-2-enoyl-CoA. Octanoyl-CoA + FAD <=> trans-Oct-2-enoyl-CoA + FADH2 (R03777, EC 1.3.8.7). Catalysed by acyl-CoA dehydrogenase: I858_005530, I858_009900, I858_009925.
18. trans-Oct-2-enoyl-CoA <=> (S)-3-Hydroxyoctanoyl-CoA. (S)-3-Hydroxyoctanoyl-CoA <=> trans-Oct-2-enoyl-CoA + H2O (R04746, EC 4.2.1.17). Catalysed by enoyl-CoA hydratase: I858_001150.
19. (S)-3-Hydroxyoctanoyl-CoA <=> 3-Oxooctanoyl-CoA. (S)-3-Hydroxyoctanoyl-CoA + NAD+ <=> 3-Oxooctanoyl-CoA + NADH + H+ (R04745, EC 1.1.1.35). Catalysed by 3-hydroxyacyl-CoA dehydrogenase: I858_002365.
20. 3-Oxooctanoyl-CoA <=> Hexanoyl-CoA + Acetyl-CoA. Hexanoyl-CoA + Acetyl-CoA <=> CoA + 3-Oxooctanoyl-CoA (R04747, EC 2.3.1.16). Catalysed by acetyl-CoA acyltransferase: I858_002360, I858_005540.
21. Hexanoyl-CoA => trans-Hex-2-enoyl-CoA. Hexanoyl-CoA + FAD <=> trans-Hex-2-enoyl-CoA + FADH2 (R04751, EC 1.3.8.1, 1.3.8.7). Catalysed by butyryl-CoA dehydrogenase: I858_010665; acyl-CoA dehydrogenase: I858_005530, I858_009900, I858_009925.
22. trans-Hex-2-enoyl-CoA <=> (S)-Hydroxyhexanoyl-CoA. Reaction R04749. No gene is listed for this step.
23. (S)-Hydroxyhexanoyl-CoA <=> 3-Oxohexanoyl-CoA. (S)-Hydroxyhexanoyl-CoA + NAD+ <=> 3-Oxohexanoyl-CoA + NADH + H+ (R04748, EC 1.1.1.35). Catalysed by 3-hydroxyacyl-CoA dehydrogenase: I858_002365.
24. 3-Oxohexanoyl-CoA <=> Butanoyl-CoA + Acetyl-CoA. Acetyl-CoA + Butanoyl-CoA <=> CoA + 3-Oxohexanoyl-CoA (R01177, EC 2.3.1.16, 2.3.1.9). Catalysed by acetyl-CoA C-acetyltransferase: I858_010650, I858_013665; acetyl-CoA acyltransferase: I858_002360, I858_005540.
25. Butanoyl-CoA <=> Crotonoyl-CoA. Butanoyl-CoA + FAD <=> FADH2 + Crotonoyl-CoA (R01175, EC 1.3.8.1, 1.3.8.7). Catalysed by butyryl-CoA dehydrogenase: I858_010665; acyl-CoA dehydrogenase: I858_005530, I858_009900, I858_009925.
26. Crotonoyl-CoA <=> (S)-3-Hydroxybutanoyl-CoA. (S)-3-Hydroxybutanoyl-CoA <=> Crotonoyl-CoA + H2O (R03026, EC 4.2.1.17). Catalysed by enoyl-CoA hydratase: I858_001150.
27. (S)-3-Hydroxybutanoyl-CoA <=> Acetoacetyl-CoA. (S)-3-Hydroxybutanoyl-CoA + NAD+ <=> Acetoacetyl-CoA + NADH + H+ (R01975, EC 1.1.1.35). Catalysed by 3-hydroxyacyl-CoA dehydrogenase: I858_002365.
28. Acetoacetyl-CoA <=> Acetyl-CoA. 2 Acetyl-CoA <=> CoA + Acetoacetyl-CoA (R00238, EC 2.3.1.16, 2.3.1.9). Catalysed by acetyl-CoA C-acetyltransferase: I858_010650, I858_013665; acetyl-CoA acyltransferase: I858_002360, I858_005540.

## Fatty acid biosynthesis, initiation (module M00082, complete in this genome)
1. Acetyl-CoA => Malonyl-CoA. ATP + Acetyl-CoA + HCO3- <=> ADP + Orthophosphate + Malonyl-CoA (R00742, EC 6.4.1.2). Catalysed by acetyl-CoA carboxylase, biotin carboxylase subunit: I858_012905; acetyl-CoA carboxylase carboxyl transferase subunit alpha: I858_001365; acetyl-CoA carboxylase carboxyl transferase subunit beta: I858_001370; acetyl-CoA carboxylase biotin carboxyl carrier protein: I858_012910, I858_015350.
2. Malonyl-CoA => Malonyl-[acyl-carrier protein]. Malonyl-CoA + Acyl-carrier protein <=> CoA + Malonyl-[acyl-carrier protein] (R01626, EC 2.3.1.39). Catalysed by [acyl-carrier-protein] S-malonyltransferase: I858_013220.
3. From the substrate of step 1: Acetyl-CoA => Acetyl-[acyl-carrier protein]. Reaction R01624. No gene is listed for this step.
4. Acetyl-[acyl-carrier protein] + Malonyl-[acyl-carrier protein] => Acetoacetyl-[acp]. Reaction R04355 (I858_012250), as in step 1 of module M00083.
  Alternative to steps 3-4: Acetyl-CoA + Malonyl-[acyl-carrier protein] => Acetoacetyl-[acp]. Acetyl-CoA + Malonyl-[acyl-carrier protein] <=> Acetoacetyl-[acp] + CoA + CO2 (R10707, EC 2.3.1.180). Catalysed by 3-oxoacyl-[acyl-carrier-protein] synthase III: I858_000215, I858_012245.

## Further reactions
  Hexadecanoic acid => Palmitoyl-CoA. ATP + Hexadecanoic acid + CoA <=> AMP + Palmitoyl-CoA + Diphosphate (R01280, EC 6.2.1.3). Catalysed by long-chain-fatty-acid---CoA ligase: I858_001160, I858_002620.
  Hexadecanoyl-[acp] => 3-Oxostearoyl-[acp]. Hexadecanoyl-[acp] + Malonyl-[acyl-carrier protein] <=> 3-Oxostearoyl-[acp] + Acyl-carrier protein + CO2 (R07762, EC 2.3.1.179). Catalysed by 3-oxoacyl-[acyl-carrier-protein] synthase II: I858_012250.
  3-Oxostearoyl-[acp] => (3R)-3-Hydroxyoctadecanoyl-[acyl-carrier protein]. 3-Oxostearoyl-[acp] + NADPH + H+ <=> (3R)-3-Hydroxyoctadecanoyl-[acyl-carrier protein] + NADP+ (R07763, EC 1.1.1.100). Catalysed by 3-oxoacyl-[acyl-carrier protein] reductase: I858_003535, I858_004130, I858_005855, I858_013225, I858_013505.
  (3R)-3-Hydroxyoctadecanoyl-[acyl-carrier protein] => (2E)-Octadecenoyl-[acp]. (3R)-3-Hydroxyoctadecanoyl-[acyl-carrier protein] <=> (2E)-Octadecenoyl-[acp] + H2O (R07764, EC 2.3.1.-, 4.2.1.-). Catalysed by 3-hydroxyacyl-[acyl-carrier-protein] dehydratase: I858_010855.
  (2E)-Octadecenoyl-[acp] => Octadecanoyl-[acyl-carrier protein]. (2E)-Octadecenoyl-[acp] + NADH + H+ <=> Octadecanoyl-[acyl-carrier protein] + NAD+ (R07765, EC 1.3.1.9). Catalysed by enoyl-[acyl-carrier protein] reductase I: I858_012385.
  Links Octadecanoyl-[acyl-carrier protein] and Oleoyl-[acyl-carrier protein]. Octadecanoyl-[acyl-carrier protein] + 2 Reduced ferredoxin + Oxygen + 2 H+ <=> Oleoyl-[acyl-carrier protein] + 2 Oxidized ferredoxin + 2 H2O (R03370, EC 1.14.19.2). Catalysed by acyl-[acyl-carrier protein] desaturase: I858_014835.

## Modules complete in this genome
  beta-Oxidation, acyl-CoA synthesis (M00086)
  Fatty acid biosynthesis, initiation (M00082)
  Fatty acid biosynthesis, elongation (M00083)
  beta-Oxidation (M00087)
